# Valine, leucine and isoleucine degradation - Prosthecochloris sp. SCSIO W1101
KEGG pathway prow00280
Organism: Prosthecochloris sp. SCSIO W1101 (Prokaryotes > Bacteria > Chlorobiota > Prosthecochloris)
Genes are placed on KEGG's reference pathway by orthology. The organism may not use every step.
Class: Metabolism > Amino acid metabolism

## Propanoyl-CoA metabolism, propanoyl-CoA => succinyl-CoA (module M00741, partly present)
Step 1: Propanoyl-CoA => (S)-Methylmalonyl-CoA. Reaction R01859. No gene is listed for this step.
Step 2: (S)-Methylmalonyl-CoA <=> (R)-Methylmalonyl-CoA. (R)-Methylmalonyl-CoA <=> (S)-Methylmalonyl-CoA (R02765, EC 5.1.99.1). Catalysed by methylmalonyl-CoA/ethylmalonyl-CoA epimerase: mce (OO006_05320).
Step 3: (R)-Methylmalonyl-CoA <=> Succinyl-CoA (R00833, EC 5.4.99.2). Catalysed by methylmalonyl-CoA mutase: scpA (OO006_05305).

## Further reactions
  L-Leucine <=> 4-Methyl-2-oxopentanoate. L-Leucine + 2-Oxoglutarate <=> 4-Methyl-2-oxopentanoate + L-Glutamate (R01090, EC 2.6.1.42). Catalysed by branched-chain amino acid aminotransferase: OO006_10780.
  Enzyme N6-(dihydrolipoyl)lysine => Enzyme N6-(lipoyl)lysine. Enzyme N6-(dihydrolipoyl)lysine + NAD+ <=> Enzyme N6-(lipoyl)lysine + NADH + H+ (R07618, EC 1.8.1.4). Catalysed by dihydrolipoyl dehydrogenase: lpdA (OO006_08340).
  (S)-Methylmalonate semialdehyde => Methylmalonate. (S)-Methylmalonate semialdehyde + NAD+ + H2O <=> Methylmalonate + NADH + H+ (R03869, EC 1.2.1.3). Catalysed by aldehyde dehydrogenase (NAD+): OO006_11845.
  L-Valine <=> 3-Methyl-2-oxobutanoic acid. L-Valine + 2-Oxoglutarate <=> 3-Methyl-2-oxobutanoic acid + L-Glutamate (R01214, EC 2.6.1.42). Catalysed by branched-chain amino acid aminotransferase: OO006_10780.
  L-Isoleucine <=> (S)-3-Methyl-2-oxopentanoic acid. L-Isoleucine + 2-Oxoglutarate <=> (S)-3-Methyl-2-oxopentanoic acid + L-Glutamate (R02199, EC 2.6.1.42). Catalysed by branched-chain amino acid aminotransferase: OO006_10780.
